One subsystem of YL44 (AGStecher/OMM12-Resource), a genome-scale metabolic model of Akkermansia muciniphila: 20 reactions and 6 genes.

1. L-Alanine:2-oxoglutarate aminotransferase, EC 2.6.1.2
   2-Oxoglutarate + L-Alanine ⇌ Pyruvate + L-Glutamate  (cytosol)

2. L-Aspartate:2-oxoglutarate aminotransferase, EC 2.6.1.1
   2-Oxoglutarate + L-Aspartate ⇌ L-Glutamate + Oxaloacetate  (cytosol)
   Genes: QQR33664_1 or QQR33868_1

3. L-Phenylalanine:2-oxoglutarate aminotransferase, EC 2.6.1.1, 2.6.1.57, 2.6.1.27
   2-Oxoglutarate + L-Phenylalanine ⇌ L-Glutamate + Phenylpyruvate  (cytosol)
   Genes: QQR33664_1 or QQR33868_1

4. L-Tyrosine:2-oxoglutarate aminotransferase, EC 2.6.1.1
   2-Oxoglutarate + L-Tyrosine ⇌ L-Glutamate + p-hydroxyphenylpyruvate  (cytosol)
   Genes: QQR33664_1 or QQR33868_1

5. L-Cysteine:2-oxoglutarate aminotransferase, EC 2.6.1.1
   2-Oxoglutarate + L-Cysteine ⇌ L-Glutamate + Mercaptopyruvate  (cytosol)
   Genes: QQR33664_1 or QQR33868_1

6. L-Cysteate:2-oxoglutarate aminotransferase, EC 2.6.1.1
   2-Oxoglutarate + L-Cysteate ⇌ L-Glutamate + 3-Sulfopyruvate  (cytosol)
   Genes: QQR33664_1 or QQR33868_1

7. 3-Sulfino-L-alanine:2-oxoglutarate aminotransferase, EC 2.6.1.1
   2-Oxoglutarate + 3-Sulfinoalanine ⇌ L-Glutamate + 3-Sulfinopyruvate  (cytosol)
   Genes: QQR33664_1 or QQR33868_1

8. L-erythro-4-Hydroxyglutamate:2-oxoglutarate aminotransferase, EC 2.6.1.1
   2-Oxoglutarate + (2S,4R)-2-amino-4-hydroxypentanedioate ⇌ L-Glutamate + (2R)-2-hydroxy-4-oxopentanedioate  (cytosol)
   Genes: QQR33664_1 or QQR33868_1

9. (S)-malate:NAD+ oxidoreductase, EC 1.1.1.37
   NAD + L-Malate ⇌ H+ + NADH + Oxaloacetate  (cytosol)
   Genes: QQR33525_1

10. GTP:oxaloacetate carboxy-lyase (adding GTP;phosphoenolpyruvate-forming), EC 4.1.1.32
   Oxaloacetate + GTP → CO2 + Phosphoenolpyruvate + GDP  (cytosol)
   Genes: QQR33360_1

11. ATP:pyruvate 2-O-phosphotransferase, EC 2.7.1.40
   H+ + ADP + Phosphoenolpyruvate → Pyruvate + ATP  (cytosol)
   Genes: QQR32565_1

12. GTP:pyruvate 2-O-phosphotransferase, EC 2.7.1.40
   H+ + Phosphoenolpyruvate + GDP → Pyruvate + GTP  (cytosol)
   Genes: QQR32565_1

13. CTP:pyruvate 2-O-phosphotransferase, EC 2.7.1.40
   H+ + Phosphoenolpyruvate + CDP → Pyruvate + CTP  (cytosol)
   Genes: QQR32565_1

14. UTP:pyruvate 2-O-phosphotransferase, EC 2.7.1.40
   H+ + UDP + Phosphoenolpyruvate → Pyruvate + UTP  (cytosol)
   Genes: QQR32565_1

15. ITP:pyruvate 2-O-phosphotransferase, EC 2.7.1.40
   H+ + Phosphoenolpyruvate + IDP → Pyruvate + ITP  (cytosol)
   Genes: QQR32565_1

16. ITP:oxaloacetate carboxy-lyase (adding ITP; phosphoenolpyruvate-forming), EC 4.1.1.32
   Oxaloacetate + ITP → CO2 + Phosphoenolpyruvate + IDP  (cytosol)
   Genes: QQR33360_1

17. dATP:pyruvate 2-O-phosphotransferase, EC 2.7.1.40
   H+ + Phosphoenolpyruvate + dADP → Pyruvate + dATP  (cytosol)
   Genes: QQR32565_1

18. dGTP:pyruvate 2-O-phosphotransferase, EC 2.7.1.40
   H+ + Phosphoenolpyruvate + dGDP → Pyruvate + dGTP  (cytosol)
   Genes: QQR32565_1

19. NTP:pyruvate O2-phosphotransferase, EC 2.7.1.40
   H+ + Phosphoenolpyruvate + NDP → Pyruvate + NTP  (cytosol)
   Genes: QQR32565_1

20. alanine racemase, EC 5.1.1.10, 5.1.1.1
   L-Alanine ⇌ D-Alanine  (cytosol)
   Genes: QQR34080_1

Genes: QQR32565_1, QQR33525_1, QQR33664_1, QQR33868_1, QQR34080_1, QQR33360_1

Subsystem: anaerobic energy metabolism (invertebrates, cytosol)